Limonene and pinene degradation in Staphylococcus haemolyticus (strain JCSC1435)
Subsystem of Path2Models BMID000000140587, a genome-scale metabolic model of Staphylococcus haemolyticus (strain JCSC1435). It holds 2 reactions and 5 genes.
The model assigns no subsystems; reactions are grouped by the KEGG pathway of their KEGG reaction, so a group may be only a fragment of its pathway. Arrows are two-way because the pipeline did not curate directions.

reaction | equation | compartment | EC | gene rule | PMID
MNXR4546_i: Aldehyde:NAD+ oxidoreductase | H2O + perillyl aldehyde + NAD(+) <-> 2 H(+) + NADH(2-) + perillate | intracellular | 1.2.1.3 | SH0547 or SH0913 or SH1033 | -
MNXR60115_i: 2,6-Dimethyl-5-methylene-3-oxo-heptanoyl-CoA C-acetyltransferase | CoA + 2,6-Dimethyl-5-methylene-3-oxo-heptanoyl-CoA <-> propionyl-CoA(4-) + 3-Isopropylbut-3-enoyl-CoA | intracellular | 2.3.1.- | SH0499 or SH1611 | -